Pyrimidine metabolism - Bacillus anthracis Vollum
KEGG pathway banv00240
Organism: Bacillus anthracis Vollum (Prokaryotes > Bacteria > Bacilli > Bacillus)
The steps and any description are KEGG's general ones. This genome's genes are matched to them by orthology.
Class: Metabolism > Nucleotide metabolism

[Pyrimidine deoxyribonucleotide biosynthesis, UDP => dTTP (module M00938, complete in this genome)]
(1) UDP => dUDP. dUDP + Thioredoxin disulfide + H2O <=> Thioredoxin + UDP (R02018, EC 1.17.4.1). Catalysed by ribonucleoside-diphosphate reductase alpha chain: DJ46_196, DJ46_198; ribonucleoside-diphosphate reductase beta chain: DJ46_199.
(2) dUDP <=> dUTP. ATP + dUDP <=> ADP + dUTP (R02331, EC 2.7.4.6). Catalysed by nucleoside-diphosphate kinase: ndk (DJ46_358).
(3) dUTP => dUMP. dUTP + H2O <=> dUMP + Diphosphate (R02100, EC 3.6.1.23). Catalysed by dUTP diphosphatase: dut (DJ46_2809).
(4) dUMP => dTMP. dUMP + 5,10-Methylenetetrahydrofolate <=> Dihydrofolate + dTMP (R02101, EC 2.1.1.45). Catalysed by thymidylate synthase: thyA (DJ46_1034). Alternatively: 5,10-Methylenetetrahydrofolate + dUMP + NADPH + H+ <=> Tetrahydrofolate + dTMP + NADP+ (R06613, EC 2.1.1.148). Catalysed by thymidylate synthase (FAD): thyX (DJ46_2516).
(5) dTMP => dTDP. ATP + dTMP <=> ADP + dTDP (R02094, EC 2.7.4.9). Catalysed by dTMP kinase: tmk (DJ46_4422).
(6) dTDP <=> dTTP. ATP + dTDP <=> ADP + dTTP (R02093, EC 2.7.4.6). Catalysed by nucleoside-diphosphate kinase: ndk.

[Pyrimidine ribonucleotide biosynthesis, UMP => UDP/UTP,CDP/CTP (module M00052, complete in this genome)]
(1) UMP <=> UDP. ATP + UMP <=> ADP + UDP (R00158, EC 2.7.4.22). Catalysed by uridylate kinase: pyrH (DJ46_2664), pyrH (DJ46_609).
(2) UDP <=> UTP. ATP + UDP <=> ADP + UTP (R00156, EC 2.7.4.6). Catalysed by nucleoside-diphosphate kinase: ndk.
(3) UTP => CTP. ATP + UTP + Ammonia <=> ADP + Orthophosphate + CTP (R00571, EC 6.3.4.2). Catalysed by CTP synthase: pyrG (DJ46_4232). Alternatively: ATP + UTP + L-Glutamine + H2O <=> ADP + Orthophosphate + CTP + L-Glutamate (R00573, EC 6.3.4.2). Catalysed by CTP synthase: pyrG.
(4) CTP <=> CDP. ATP + CDP <=> ADP + CTP (R00570, EC 2.7.4.6). Catalysed by nucleoside-diphosphate kinase: ndk.

[Deoxyribonucleotide biosynthesis, ADP/GDP/CDP/UDP => dATP/dGTP/dCTP/dUTP (module M00053, complete in this genome)]
(1) ADP => dADP. dADP + Thioredoxin disulfide + H2O <=> Thioredoxin + ADP (R02017, EC 1.17.4.1). Catalysed by ribonucleoside-diphosphate reductase alpha chain: DJ46_196, DJ46_198; ribonucleoside-diphosphate reductase beta chain: DJ46_199.
(2) dADP => dATP. ATP + dADP <=> ADP + dATP (R01137, EC 2.7.4.6). Catalysed by nucleoside-diphosphate kinase: ndk.
(3) New starting compound: GDP => dGDP. dGDP + Thioredoxin disulfide + H2O <=> GDP + Thioredoxin (R02019, EC 1.17.4.1). Catalysed by ribonucleoside-diphosphate reductase alpha chain: DJ46_196, DJ46_198; ribonucleoside-diphosphate reductase beta chain: DJ46_199.
(4) dGDP => dGTP. ATP + dGDP <=> ADP + dGTP (R01857, EC 2.7.4.6). Catalysed by nucleoside-diphosphate kinase: ndk.
(5) New starting compound: CDP => dCDP. dCDP + Thioredoxin disulfide + H2O <=> Thioredoxin + CDP (R02024, EC 1.17.4.1). Catalysed by ribonucleoside-diphosphate reductase alpha chain: DJ46_196, DJ46_198; ribonucleoside-diphosphate reductase beta chain: DJ46_199.
(6) dCDP <=> dCTP. ATP + dCDP <=> ADP + dCTP (R02326, EC 2.7.4.6). Catalysed by nucleoside-diphosphate kinase: ndk.
(7) New starting compound: UDP => dUDP. Reaction R02018 (DJ46_196, DJ46_198, DJ46_199), as in step 1 of module M00938.
(8) dUDP <=> dUTP. Reaction R02331 (ndk), as in step 2 of module M00938.

[De novo pyrimidine biosynthesis, glutamine (+ PRPP) => UMP (module M00051, partly present)]
(1) L-Glutamine => Carbamoyl phosphate. 2 ATP + L-Glutamine + HCO3- + H2O <=> 2 ADP + Orthophosphate + L-Glutamate + Carbamoyl phosphate (R00575, EC 6.3.5.5). Catalysed by carbamoyl-phosphate synthase large subunit: carB (DJ46_2725); carbamoyl-phosphate synthase small subunit: carA (DJ46_2726).
(2) Carbamoyl phosphate => N-Carbamoyl-L-aspartate. Carbamoyl phosphate + L-Aspartate <=> Orthophosphate + N-Carbamoyl-L-aspartate (R01397, EC 2.1.3.2). Catalysed by aspartate carbamoyltransferase catalytic subunit: pyrB (DJ46_2728).
(3) N-Carbamoyl-L-aspartate <=> (S)-Dihydroorotate. (S)-Dihydroorotate + H2O <=> N-Carbamoyl-L-aspartate (R01993, EC 3.5.2.3). Catalysed by dihydroorotase: DJ46_3758, pyrC (DJ46_2727).
(4) (S)-Dihydroorotate <=> Orotate. (S)-Dihydroorotate + NAD+ <=> Orotate + H+ + NADH (R01869, EC 1.3.1.14). Catalysed by dihydroorotate dehydrogenase electron transfer subunit: pyrK (DJ46_2724); dihydroorotate dehydrogenase (NAD+) catalytic subunit: pyrD (DJ46_2723).
(5) Orotate + 5-Phospho-alpha-D-ribose 1-diphosphate <=> Orotidine 5'-phosphate. Orotidine 5'-phosphate + Diphosphate <=> Orotate + 5-Phospho-alpha-D-ribose 1-diphosphate (R01870, EC 2.4.2.10). Catalysed by orotate phosphoribosyltransferase: pyrE (DJ46_2721).
(6) Orotidine 5'-phosphate => UMP. Orotidine 5'-phosphate <=> UMP + CO2 (R00965, EC 4.1.1.23). Catalysed by orotidine-5'-phosphate decarboxylase: pyrF (DJ46_2722).

[Further reactions]
  Uracil => UMP. UMP + Diphosphate <=> Uracil + 5-Phospho-alpha-D-ribose 1-diphosphate (R00966, EC 2.4.2.9). Catalysed by uracil phosphoribosyltransferase: upp (DJ46_4209); pyrimidine operon attenuation protein / uracil phosphoribosyltransferase: pyrR (DJ46_2730).
  UMP => Uridine. UMP + H2O <=> Uridine + Orthophosphate (R00963, EC 3.1.3.5). Catalysed by 5'-nucleotidase: DJ46_3887, DJ46_3012; 5'-nucleotidase / UDP-sugar diphosphatase: DJ46_1914.
  Uridine => UMP. ATP + Uridine <=> ADP + UMP (R00964, EC 2.7.1.48). Catalysed by uridine kinase: DJ46_1828, udk (DJ46_3285), DJ46_1770.
  Uridine => UMP. UTP + Uridine <=> UDP + UMP (R00967). Catalysed by uridine kinase: DJ46_1828, udk, DJ46_1770.
  Uridine => UMP. GTP + Uridine <=> GDP + UMP (R00968, EC 2.7.1.48). Catalysed by uridine kinase: DJ46_1828, udk, DJ46_1770.
  Uridine => UMP. ITP + Uridine <=> IDP + UMP (R00970). Catalysed by uridine kinase: DJ46_1828, udk, DJ46_1770.
  Uridine <=> Uracil. Uridine + Orthophosphate <=> Uracil + alpha-D-Ribose 1-phosphate (R01876, EC 2.4.2.2). Catalysed by pyrimidine-nucleoside phosphorylase: pdp (DJ46_703), pdp (DJ46_2997).
  Uridine => UMP. dGTP + Uridine <=> dGDP + UMP (R01880). Catalysed by uridine kinase: DJ46_1828, udk, DJ46_1770.
  Uridine => UMP. dTTP + Uridine <=> dTDP + UMP (R02097). Catalysed by uridine kinase: DJ46_1828, udk, DJ46_1770.
  Uridine => UMP. dCTP + Uridine <=> dCDP + UMP (R02327). Catalysed by uridine kinase: DJ46_1828, udk, DJ46_1770.
  Uridine => UMP. dUTP + Uridine <=> dUDP + UMP (R02332). Catalysed by uridine kinase: DJ46_1828, udk, DJ46_1770.
  dUMP => dUDP. ATP + dUMP <=> ADP + dUDP (R02098, EC 2.7.4.9). Catalysed by dTMP kinase: tmk.
  dUMP => Deoxyuridine. dUMP + H2O <=> Deoxyuridine + Orthophosphate (R02102, EC 3.1.3.5). Catalysed by 5'-nucleotidase: DJ46_3887, DJ46_3012; 5'-nucleotidase / UDP-sugar diphosphatase: DJ46_1914.
  Deoxyuridine => dUMP. ATP + Deoxyuridine <=> ADP + dUMP (R02099, EC 2.7.1.21). Catalysed by thymidine kinase: tdk (DJ46_4224).
  Deoxyuridine <=> Uracil. Deoxyuridine + Orthophosphate <=> Uracil + 2-Deoxy-D-ribose 1-phosphate (R02484, EC 2.4.2.2). Catalysed by pyrimidine-nucleoside phosphorylase: pdp.
  dTMP => Thymidine. dTMP + H2O <=> Thymidine + Orthophosphate (R01569, EC 3.1.3.5). Catalysed by 5'-nucleotidase: DJ46_3887, DJ46_3012; 5'-nucleotidase / UDP-sugar diphosphatase: DJ46_1914.
  Thymidine => dTMP. ATP + Thymidine <=> ADP + dTMP (R01567, EC 2.7.1.21). Catalysed by thymidine kinase: tdk.
  Thymidine <=> Thymine + 2-Deoxy-D-ribose 1-phosphate. Thymidine + Orthophosphate <=> Thymine + 2-Deoxy-D-ribose 1-phosphate (R01570, EC 2.4.2.2). Catalysed by pyrimidine-nucleoside phosphorylase: pdp.
  dTTP => dTMP. dTTP + H2O <=> dTMP + Diphosphate (R11323, EC 3.6.1.-). Catalysed by nucleoside triphosphate pyrophosphatase: maf (DJ46_3361).
  UTP => UMP. UTP + H2O <=> UMP + Diphosphate (R00662, EC 3.6.1.-). Catalysed by nucleoside triphosphate pyrophosphatase: maf.
  UTP => dUTP. UTP + Formate <=> dUTP + CO2 + H2O (R11635, EC 1.1.98.6). Catalysed by ribonucleoside-triphosphate reductase (formate): nrdD (DJ46_2378).
  CTP => CMP. CTP + H2O <=> CMP + Diphosphate (R00515, EC 3.6.1.-). Catalysed by nucleoside triphosphate pyrophosphatase: maf.
  Cytosine <=> Cytidine. Cytidine + Orthophosphate <=> Cytosine + alpha-D-Ribose 1-phosphate (R02296, EC 2.4.2.2). Catalysed by pyrimidine-nucleoside phosphorylase: pdp.
  Cytidine => CMP. ATP + Cytidine <=> ADP + CMP (R00513, EC 2.7.1.48). Catalysed by uridine kinase: DJ46_1828, udk, DJ46_1770.
  CMP => Cytidine. CMP + H2O <=> Cytidine + Orthophosphate (R00511, EC 3.1.3.5). Catalysed by 5'-nucleotidase: DJ46_3887, DJ46_3012; 5'-nucleotidase / UDP-sugar diphosphatase: DJ46_1914.
  Cytidine => CMP. UTP + Cytidine <=> UDP + CMP (R00516). Catalysed by uridine kinase: DJ46_1828, udk, DJ46_1770.
  CMP <=> CDP. ATP + CMP <=> ADP + CDP (R00512, EC 2.7.4.25). Catalysed by CMP/dCMP kinase: cmk (DJ46_340).
  dCMP => dUMP. dCMP + H2O <=> dUMP + Ammonia (R01663, EC 3.5.4.12). Catalysed by dCMP deaminase: DJ46_3231.
  dCMP => Deoxycytidine. dCMP + H2O <=> Deoxycytidine + Orthophosphate (R01664, EC 3.1.3.5). Catalysed by 5'-nucleotidase: DJ46_3887, DJ46_3012; 5'-nucleotidase / UDP-sugar diphosphatase: DJ46_1914.
  Deoxycytidine => dCMP. ATP + Deoxycytidine <=> ADP + dCMP (R01666, EC 2.7.1.74). Catalysed by deoxyadenosine/deoxycytidine kinase: dck (DJ46_4407).
  dCMP <=> dCDP. ATP + dCMP <=> ADP + dCDP (R01665, EC 2.7.4.25). Catalysed by CMP/dCMP kinase: cmk.
  2'-Deoxy-5-hydroxymethylcytidine-5'-diphosphate => 2'-Deoxy-5-hydroxymethylcytidine-5'-triphosphate. 2'-Deoxy-5-hydroxymethylcytidine-5'-diphosphate + ATP <=> 2'-Deoxy-5-hydroxymethylcytidine-5'-triphosphate + ADP (R00139, EC 2.7.4.6). Catalysed by nucleoside-diphosphate kinase: ndk.
  Deoxycytidine => Deoxyuridine. Deoxycytidine + H2O <=> Deoxyuridine + Ammonia (R02485, EC 3.5.4.5). Catalysed by cytidine deaminase: cdd (DJ46_704), bsr (DJ46_1627), cdd (DJ46_3206), DJ46_2409.
  Cytidine => CMP. GTP + Cytidine <=> GDP + CMP (R00517, EC 2.7.1.48). Catalysed by uridine kinase: DJ46_1828, udk, DJ46_1770.
  Cytidine => CMP. dATP + Cytidine <=> dADP + CMP (R01548). Catalysed by uridine kinase: DJ46_1828, udk, DJ46_1770.
  Cytidine => Uridine. Cytidine + H2O <=> Uridine + Ammonia (R01878, EC 3.5.4.5). Catalysed by cytidine deaminase: cdd, bsr, DJ46_2409.
  Cytidine => CMP. dGTP + Cytidine <=> dGDP + CMP (R02091). Catalysed by uridine kinase: DJ46_1828, udk, DJ46_1770.
  Cytidine => CMP. dCTP + Cytidine <=> dCDP + CMP (R02371). Catalysed by uridine kinase: DJ46_1828, udk, DJ46_1770.
  Cytidine => CMP. dUTP + Cytidine <=> dUDP + CMP (R02372). Catalysed by uridine kinase: DJ46_1828, udk, DJ46_1770.
  CTP => dCTP. CTP + Formate <=> dCTP + CO2 + H2O (R11636, EC 1.1.98.6). Catalysed by ribonucleoside-triphosphate reductase (formate): nrdD.
  2',3'-Cyclic UMP => 3'-UMP. 2',3'-Cyclic UMP + H2O <=> 3'-UMP (R03538, EC 3.1.4.16). Catalysed by 2',3'-cyclic-nucleotide 2'-phosphodiesterase / 3'-nucleotidase: DJ46_2460, DJ46_3034, DJ46_1302; 2',3'-cyclic-nucleotide 2'-phosphodiesterase: DJ46_2616.
  3'-UMP => Uridine. 3'-UMP + H2O <=> Uridine + Orthophosphate (R01877, EC 3.1.3.6). Catalysed by 2',3'-cyclic-nucleotide 2'-phosphodiesterase / 3'-nucleotidase: DJ46_2460, DJ46_3034, DJ46_1302.
  2',3'-Cyclic CMP => 3'-CMP. 2',3'-Cyclic CMP + H2O <=> 3'-CMP (R03929, EC 3.1.4.16). Catalysed by 2',3'-cyclic-nucleotide 2'-phosphodiesterase / 3'-nucleotidase: DJ46_2460, DJ46_3034, DJ46_1302; 2',3'-cyclic-nucleotide 2'-phosphodiesterase: DJ46_2616.
  3'-CMP => Cytidine. 3'-CMP + H2O <=> Cytidine + Orthophosphate (R02370, EC 3.1.3.6). Catalysed by 2',3'-cyclic-nucleotide 2'-phosphodiesterase / 3'-nucleotidase: DJ46_2460, DJ46_3034, DJ46_1302.

[Compounds on the reference map, across all species]
UDP; DNA; RNA; CMP; CTP; L-Glutamine; UTP; Urea; beta-Alanine; UMP; Uracil; CDP; 5-Phospho-alpha-D-ribose 1-diphosphate; Carbamoyl phosphate; Thymine; Thymidine; 3-Oxopropanoate; dCMP; Orotate; Uridine; (S)-Dihydroorotate; dTDP; dTMP; dUMP; Cytosine; Malonate; 5,6-Dihydrouracil; N-Carbamoyl-L-aspartate; dCTP; dTTP; dUTP; Cytidine; Deoxyuridine; 2-Deoxy-D-ribose 1-phosphate; dCDP; Barbiturate; Deoxycytidine; 3',5'-Cyclic CMP; 3-Hydroxypropanoate; Orotidine 5'-phosphate; Pseudouridine 5'-phosphate; (R)-3-Amino-2-methylpropanoate; dUDP; 3'-UMP; Carbamate; Pseudouridine; Methylmalonate; 2',3'-Cyclic CMP; 2',3'-Cyclic UMP; 5-Methylcytosine; 3-Ureidopropionate; 5-Hydroxymethyldeoxycytidylate; 5-Methylbarbiturate; 3'-CMP; P1,P4-Bis(5'-uridyl) tetraphosphate; 2'-Deoxy-5-hydroxymethylcytidine-5'-diphosphate; 2'-Deoxy-5-hydroxymethylcytidine-5'-triphosphate; 3-Oxo-3-ureidopropanoate; (Z)-3-Ureidoacrylate peracid; (Z)-3-Peroxyaminoacrylate; Aminoacrylate; Ureidoacrylate; 3-Oxo-3-ureidoisobutyrate; (R)-5,6-Dihydrothymine; (R)-3-Ureidoisobutyrate; 3',5'-Cyclic UMP

[Modules complete in this genome]
  Pyrimidine ribonucleotide biosynthesis, UMP => UDP/UTP,CDP/CTP (M00052)
  Deoxyribonucleotide biosynthesis, ADP/GDP/CDP/UDP => dATP/dGTP/dCTP/dUTP (M00053)
  Pyrimidine deoxyribonucleotide biosynthesis, UDP => dTTP (M00938)

[Related pathways]
  Pentose phosphate pathway; Arginine biosynthesis; Alanine, aspartate and glutamate metabolism; Valine, leucine and isoleucine degradation; beta-Alanine metabolism
